Nucleotides and nucleic acids in an organism or community that the file does not name
Subsystem of SRR9205536.asm1 (Gibbons-Lab/2021_microbiome_course_data), a genome-scale metabolic model of an organism or community that the file does not name. It holds 10 reactions and 6 genes.
The model file names no subsystems; reactions are grouped by the subsystem or pathway that their identifiers have in BiGG, VMH, KEGG or MetaCyc, so a group may be only a fragment of its pathway.

1. 3  nucleotidase  guanosine 3  phosphate, EC 3.1.3.6
   Guanosine 3 phosphate + H2O <-> Guanosine + Phosphate  (cytosol)
   Genes: k141_68_345

2. Deoxycytidine kinase, EC 2.7.1.145, 2.7.1.213, 2.7.1.74
   ATP + Deoxycytidine -> ADP + DCMP + H+  (cytosol)
   Genes: k141_31_32

3. Deoxyinosine kinase
   ATP + Deoxyinosine -> ADP + DIMP C10H12N4O7P + H+  (cytosol)
   Genes: k141_30_38

4. NAD kinase  GTP, EC 2.7.1.23
   GTP + NAD+ -> GDP + H+ + NADP+  (cytosol)
   Genes: k141_43_15

5. NAD kinase  dATP, EC 2.7.1.23
   DATP + NAD+ -> DADP + H+ + NADP+  (cytosol)
   Genes: k141_43_15

6. NAD kinase  dGTP, EC 2.7.1.23
   DGTP + NAD+ -> DGDP + H+ + NADP+  (cytosol)
   Genes: k141_43_15

7. NAD kinase  dCTP, EC 2.7.1.23
   DCTP + NAD+ -> DCDP + H+ + NADP+  (cytosol)
   Genes: k141_43_15

8. NAD kinase  dTTP, EC 2.7.1.23
   DTTP + NAD+ -> DTDP + H+ + NADP+  (cytosol)
   Genes: k141_43_15

9. Phosphoribosylformylglycinamidine synthase, EC 6.3.5.3
   ATP + N2-Formyl-N1-(5-phospho-D-ribosyl)glycinamide + L-Glutamine + H2O -> ADP + 2-(Formamido)-N1-(5-phospho-D-ribosyl)acetamidine + L-Glutamate + 2 H+ + Phosphate  (cytosol)
   Genes: k141_5_20

10. Phosphoribosylaminoimidazole synthetase, EC 6.3.3.1
   ATP + 2-(Formamido)-N1-(5-phospho-D-ribosyl)acetamidine -> ADP + 5-amino-1-(5-phospho-D-ribosyl)imidazole + H+ + Phosphate  (cytosol)
   Genes: k141_5_17